Threonine and Lysine Metabolism in Clostridium cocleatum DSM 1551
Subsystem of EMBL GEMs Clostridium cocleatum DSM 1551, a genome-scale metabolic model of Clostridium cocleatum DSM 1551. It holds 13 reactions and 17 genes.
The model file names no subsystems; reactions are grouped by the subsystem or pathway that their identifiers have in BiGG, VMH, KEGG or MetaCyc, so a group may be only a fragment of its pathway.

- L-Aspartate + ATP <=> 4-Phospho-L-aspartate + ADP in the cytosol. Aspartate kinase (EC 2.7.2.4), encoded by BMW96_RS00055 or BMW96_RS11715 or BMW96_RS13125 or BMW96_RS13530.
- L-Aspartate 4-semialdehyde + NADP+ + Phosphate <=> 4-Phospho-L-aspartate + H+ + NADPH in the cytosol. Aspartate-semialdehyde dehydrogenase (EC 1.2.1.11), encoded by BMW96_RS13525.
- L-Homoserine + NADP+ <=> L-Aspartate 4-semialdehyde + H+ + NADPH in the cytosol. Homoserine dehydrogenase (NADPH) (EC 1.1.1.3), encoded by BMW96_RS13535.
- L-Aspartate 4-semialdehyde + Pyruvate => 2,3-Dihydrodipicolinate + H+ + 2 H2O in the cytosol. Dihydrodipicolinate synthase, encoded by dapA.
- 2,3-Dihydrodipicolinate + H+ + NADPH => NADP+ + 2,3,4,5-Tetrahydrodipicolinate in the cytosol. Dihydrodipicolinate reductase (NADPH) (EC 1.3.1.26), encoded by dapB.
- H2O + Succinyl-CoA + 2,3,4,5-Tetrahydrodipicolinate => CoA + N-Succinyl-2-L-amino-6-oxoheptanedioate in the cytosol. Tetrahydrodipicolinate succinylase (EC 2.3.1.117), encoded by dapD.
- 2-Oxoglutarate + N-Succinyl-LL-2,6-diaminoheptanedioate <=> L-Glutamate + N-Succinyl-2-L-amino-6-oxoheptanedioate in the cytosol. Succinyldiaminopimelate transaminase (EC 2.6.1.17), encoded by BMW96_RS04130 or BMW96_RS10960.
- ATP + L-Homoserine => ADP + H+ + O-Phospho-L-homoserine in the cytosol. Homoserine kinase (EC 2.7.1.39), encoded by thrB.
- H2O + O-Phospho-L-homoserine => Phosphate + L-Threonine in the cytosol. Threonine synthase (EC 4.2.3.1), encoded by thrC.
- H2O + N-Succinyl-LL-2,6-diaminoheptanedioate => LL-2,6-Diaminoheptanedioate + Succinate in the cytosol. Succinyl-diaminopimelate desuccinylase (EC 3.5.1.18), encoded by pepV.
- LL-2,6-Diaminoheptanedioate <=> Meso-2,6-Diaminoheptanedioate in the cytosol. Diaminopimelate epimerase (EC 5.1.1.7), encoded by dapF.
- Meso-2,6-Diaminoheptanedioate + H+ => CO2 + L-Lysine in the cytosol. Diaminopimelate decarboxylase (EC 4.1.1.20), encoded by lysA.
- H+ + L-Lysine => 1,5-Diaminopentane + CO2 in the cytosol. Lysine decarboxylase (EC 4.1.1.18), encoded by BMW96_RS07470.